One subsystem of input (galaxyproject/tools-iuc), a genome-scale metabolic model of an organism or community that the file does not name: 6 reactions and 2 genes.
The model file names no subsystems; reactions are grouped by the subsystem or pathway that their identifiers have in BiGG, VMH, KEGG or MetaCyc, so a group may be only a fragment of its pathway.

- NAD + Tetrahydrofolate <-> NADH + H+ + Dihydrofolate in the cytosol. 5,6,7,8-Tetrahydrofolate:NAD+ oxidoreductase (EC 1.5.1.3), encoded by sp_P19642_PTOCB_ECOLI or sp_P69786_PTGCB_ECOLI.
- Tetrahydrofolate + NADP <-> H+ + Dihydrofolate + NADPH in the cytosol. 5,6,7,8-Tetrahydrofolate:NADP+ oxidoreductase (EC 1.5.1.3), encoded by sp_P19642_PTOCB_ECOLI or sp_P69786_PTGCB_ECOLI.
- NAD + Dihydrofolate <-> NADH + H+ + Folate in the cytosol. Dihydrofolate:NAD+ oxidoreductase (EC 1.5.1.3), encoded by sp_P19642_PTOCB_ECOLI or sp_P69786_PTGCB_ECOLI.
- H+ + NADPH + Folate -> Dihydrofolate + NADP in the cytosol. Dihydrofolate:NADP+ oxidoreductase (EC 1.5.1.3), encoded by sp_P19642_PTOCB_ECOLI or sp_P69786_PTGCB_ECOLI.
- 2 H+ + 2 NADPH + Folate -> Tetrahydrofolate + 2 NADP in the cytosol. 5,6,7,8-tetrahydrofolate:NADP+ oxidoreductase (EC 1.5.1.3), encoded by sp_P19642_PTOCB_ECOLI or sp_P69786_PTGCB_ECOLI.
- 2 NADH + 2 H+ + Folate -> 2 NAD + Tetrahydrofolate in the cytosol. 5,6,7,8-Tetrahydrofolate:NAD+ oxidoreductase (EC 1.5.1.3), encoded by sp_P19642_PTOCB_ECOLI or sp_P69786_PTGCB_ECOLI.

Subsystem: N10-formyl-tetrahydrofolate biosynthesis